One subsystem of AGORA 1.03 Kocuria palustris PEL, a genome-scale metabolic model of Kocuria palustris PEL: 21 reactions and 19 genes.

1. Methyltransferase
   5 Methyltetrahydropteroyltri L glutamate + S-Adenosyl-L-homocysteine + H+ <=> S-Adenosyl-L-methionine + Tetrahydropteroyltri L glutamate  (cytosol)
   Genes: g.25806.CDS.341

2. S-adenosylhomocysteine nucleosidase reversible, EC 3.2.2.9
   S-Adenosyl-L-homocysteine + H2O <=> Adenine + S-Ribosyl-L-homocysteine  (cytosol)
   Genes: g.25806.CDS.1202 and g.25806.CDS.1202

3. S-ribosylhomocysteine cleavage enzyme, EC 4.4.1.21
   S-Ribosyl-L-homocysteine => 4,5-dihydroxy-2,3-pentanedione + L-homocysteine  (cytosol)

4. O-Acetyl-L-homoserine acetate-lyase
   O-Acetyl-L-homoserine + Reduced thioredoxin + thiosulfate(2-) <=> acetate + H+ + L-homocysteine + Sulfite + Oxidized thioredoxin  (cytosol)
   Genes: 1236550.3.peg.1435 or 1236550.3.peg.2394 or 1236550.3.peg.642

5. cysteine synthase (Thiosulfate)
   O-Acetyl-L-serine + Reduced thioredoxin + thiosulfate(2-) <=> acetate + L-cysteine + H+ + Sulfite + Oxidized thioredoxin  (cytosol)
   Genes: 1236550.3.peg.1721 or 1236550.3.peg.1729

6. Cysteine Desulfhydrase, EC 4.4.1.1, 4.4.1.28, 4.4.1.8
   L-cysteine + H2O => Hydrogen sulfide + Ammonium + pyruvate  (cytosol)
   Genes: g.25806.CDS.2106

7. O-acetylhomoserine (thiol)-lyase, EC 2.5.1.49
   O-Acetyl-L-homoserine + Hydrogen sulfide => acetate + H+ + L-homocysteine  (cytosol)
   Genes: 1236550.3.peg.1435 or 1236550.3.peg.2394 or 1236550.3.peg.642

8. 5 methyltetrahydropteroyltriglutamate homocysteine S methyltransferase
   5 Methyltetrahydropteroyltri L glutamate + L-homocysteine => L-methionine + Tetrahydropteroyltri L glutamate  (cytosol)
   Genes: 1236550.3.peg.987

9. Methionine Adenosyltransferase, EC 2.5.1.6
   ATP + H2O + L-methionine => S-Adenosyl-L-methionine + phosphate + Diphosphate  (cytosol)
   Genes: g.25806.CDS.85

10. cysteine synthase, EC 2.5.1.47, 2.5.1.65
   O-Acetyl-L-serine + Hydrogen sulfide => acetate + L-cysteine + H+  (cytosol)
   Genes: 1236550.3.peg.1721 or 1236550.3.peg.1729

11. O-Acetyl-L-homoserine succinate-lyase (adding cysteine), EC 2.5.1.48
   O-Acetyl-L-homoserine + L-cysteine => acetate + L-cystathionine + H+  (cytosol)
   Genes: 1236550.3.peg.619

12. Cystathionine G-Lyase, EC 4.4.1.1
   L-cystathionine + H2O => 2-Oxobutanoate + L-cysteine + Ammonium  (cytosol)
   Genes: g.25806.CDS.2106

13. O-succinylhomoserine lyase (elimination), reversible, EC 2.5.1.48, 4.2.99.9, 4.3.1
   H2O + O-Succinyl-L-homoserine <=> 2-Oxobutanoate + H+ + Ammonium + Succinate  (cytosol)
   Genes: g.25806.CDS.228

14. O-succinylhomoserine lyase reversible
   L-cysteine + O-Succinyl-L-homoserine <=> L-cystathionine + H+ + Succinate  (cytosol)
   Genes: 1236550.3.peg.619

15. O-succinylhomoserine lyase (H2S), irreversible, EC 2.5.1.-, 2.5.1.48
   Hydrogen sulfide + O-Succinyl-L-homoserine => H+ + L-homocysteine + Succinate  (cytosol)
   Genes: 1236550.3.peg.619

16. homoserine O-trans-acetylase, EC 2.3.1.31
   Acetyl-CoA + L-homoserine <=> O-Acetyl-L-homoserine + CoA  (cytosol)
   Genes: 1236550.3.peg.1434

17. 3-Mercaptolactate:NAD+ Oxidoreductase
   3-Mercaptolactate + NAD+ <=> H+ + 3-mercaptopyruvate + NADH  (cytosol)
   Genes: g.25806.CDS.320 or g.25806.CDS.1719

18. 3-Mercaptopyruvate Sulfurtransferase, EC 2.8.1.2
   hydrogen cyanide + 3-mercaptopyruvate => H+ + pyruvate + thiocyanate  (cytosol)
   Genes: g.25806.CDS.1267

19. RE3009C
   Phosphoadenosine phosphosulfate + Reduced thioredoxin => 2 H+ + adenosine 3,5-bismonophosphate(4-) + Sulfite + Oxidized thioredoxin  (cytosol)
   Genes: g.25806.CDS.393 and g.25806.CDS.393

20. Serine acetyltransferase (EC 2.3.1.30)
   Acetyl-CoA + L-serine => O-Acetyl-L-serine + CoA  (cytosol)
   Genes: 1236550.3.peg.1720

21. L-Serine Ammonia-Lyase Ec:4.3.1.17
   L-serine => Ammonium + pyruvate  (cytosol)
   Genes: g.25806.CDS.709

Subsystem: Methionine and cysteine metabolism